Transport, extracellular in an organism or community that the file does not name
Subsystem of GCF_902374605.1 (pascalaldo/bigg_models_data), a genome-scale metabolic model of an organism or community that the file does not name. It holds 31 reactions and 51 genes.
The model file names no subsystems; reactions are grouped by the subsystem or pathway that their identifiers have in BiGG, VMH, KEGG or MetaCyc, so a group may be only a fragment of its pathway.

reaction | equation | compartment | EC | gene rule | PMID
ACACt2: Acetoacetate transport via proton symport | Acetoacetate [extracellular space] + H+ [extracellular space] → Acetoacetate [cytosol] + H+ [cytosol] | several | - | - | -
ACALDt: Acetaldehyde reversible transport | Acetaldehyde [extracellular space] ⇌ Acetaldehyde [cytosol] | several | - | none (spontaneous) | -
ACMANApts: N-acetyl-D-mannosamine transport via PTS | N-Acetyl-D-mannosamine [extracellular space] + Phosphoenolpyruvate [cytosol] → N-Acetyl-D-mannosamine 6-phosphate [cytosol] + Pyruvate [cytosol] | several | - | CLOINNGCF_902374605_09995 or (CLOINNGCF_902374605_03765 and CLOINNGCF_902374605_23630) | -
ACNAMt2: N-acetylneuraminate proton symport | N-Acetylneuraminate [extracellular space] + H+ [extracellular space] → N-Acetylneuraminate [cytosol] + H+ [cytosol] | several | - | CLOINNGCF_902374605_05825 | -
ALAt2r: L alanine reversible transport via proton symport | L-Alanine [extracellular space] + H+ [extracellular space] → L-Alanine [cytosol] + H+ [cytosol] | several | - | CLOINNGCF_902374605_04410 or CLOINNGCF_902374605_20685 | -
ALAt4: Alanine-Sodium symporter | L-Alanine [extracellular space] + Sodium [extracellular space] → L-Alanine [cytosol] + Sodium [cytosol] | several | - | CLOINNGCF_902374605_04410 or CLOINNGCF_902374605_20685 | -
BTNt2i: Biotin uptake | Biotin [extracellular space] + H+ [extracellular space] → Biotin [cytosol] + H+ [cytosol] | several | - | CLOINNGCF_902374605_23480 | -
BZt: Benzoate transport (diffusion) | Benzoate [extracellular space] ⇌ Benzoate [cytosol] | several | - | none (spontaneous) | -
CO2t: CO2 transporter via diffusion | CO2 [extracellular space] ⇌ CO2 [cytosol] | several | - | none (spontaneous) | -
DRIBabc: Deoxyribose transport via ABC system | ATP [cytosol] + Deoxyribose [extracellular space] + H2O [cytosol] → ADP [cytosol] + Deoxyribose [cytosol] + H+ [cytosol] + Phosphate [cytosol] | several | - | CLOINNGCF_902374605_08865 and CLOINNGCF_902374605_23020 | -
FE2t: Iron  II  transport | Fe2+ [extracellular space] → Fe2+ [cytosol] | several | - | CLOINNGCF_902374605_10025 or CLOINNGCF_902374605_10030 or CLOINNGCF_902374605_10035 or CLOINNGCF_902374605_10525 or CLOINNGCF_902374605_20700 or CLOINNGCF_902374605_21065 or CLOINNGCF_902374605_21070 or CLOINNGCF_902374605_21400 or CLOINNGCF_902374605_21995 | -
FRUpts2: Fructose transport via PEP:Pyr PTS (f6p generating) | D-Fructose [extracellular space] + Phosphoenolpyruvate [cytosol] → D-Fructose 6-phosphate [cytosol] + Pyruvate [cytosol] | several | - | CLOINNGCF_902374605_00165 or (CLOINNGCF_902374605_02090 and CLOINNGCF_902374605_02095) or (CLOINNGCF_902374605_22940 and CLOINNGCF_902374605_22945) or (CLOINNGCF_902374605_03235 and CLOINNGCF_902374605_03240 and CLOINNGCF_902374605_22035) or (CLOINNGCF_902374605_04630 and CLOINNGCF_902374605_14350 and CLOINNGCF_902374605_15500) or (CLOINNGCF_902374605_02345 and CLOINNGCF_902374605_02355 and CLOINNGCF_902374605_15760 and CLOINNGCF_902374605_18580) or (CLOINNGCF_902374605_02450 and CLOINNGCF_902374605_03560 and CLOINNGCF_902374605_06585 and CLOINNGCF_902374605_19590) or (CLOINNGCF_902374605_09895 and CLOINNGCF_902374605_09900 and CLOINNGCF_902374605_09905 and CLOINNGCF_902374605_09915) | -
GLYt2r: Glycine reversible transport via proton symport | Glycine [extracellular space] + H+ [extracellular space] → Glycine [cytosol] + H+ [cytosol] | several | - | CLOINNGCF_902374605_20685 | -
GUAt: Guanine transport | Guanine [extracellular space] ⇌ Guanine [cytosol] | several | - | CLOINNGCF_902374605_11785 | -
GUAt2r: Guanine reversible transport via proton symport | Guanine [extracellular space] + H+ [extracellular space] → Guanine [cytosol] + H+ [cytosol] | several | - | CLOINNGCF_902374605_20595 | -
H2Ot: H2O transport via diffusion | H2O [extracellular space] ⇌ H2O [cytosol] | several | - | none (spontaneous) | -
HXANt2r: Hypoxanthine reversible transport via proton symport | H+ [extracellular space] + Hypoxanthine [extracellular space] → H+ [cytosol] + Hypoxanthine [cytosol] | several | - | CLOINNGCF_902374605_20595 | -
Kt2r: Potassium reversible transport  via proton symport | H+ [extracellular space] + Potassium [extracellular space] → H+ [cytosol] + Potassium [cytosol] | several | - | CLOINNGCF_902374605_19395 | -
MALTt2: Maltose transport in via proton symport | H+ [extracellular space] + Maltose [extracellular space] → H+ [cytosol] + Maltose [cytosol] | several | - | CLOINNGCF_902374605_05825 | -
MANt2: D mannose transport in via proton symport | H+ [extracellular space] + D-Mannose [extracellular space] → H+ [cytosol] + D-Mannose [cytosol] | several | - | CLOINNGCF_902374605_05825 | -
NH4t: Ammonia reversible transport | Ammonium [extracellular space] ⇌ Ammonium [cytosol] | several | - | CLOINNGCF_902374605_09065 | -
PHEMEt: Heme transport | Protoheme [extracellular space] ⇌ Protoheme [cytosol] | several | - | CLOINNGCF_902374605_23175 | -
SPMDt3i: Spermidine transport in via proton antiport | H+ [extracellular space] + Spermidine [cytosol] → H+ [cytosol] + Spermidine [extracellular space] | several | - | CLOINNGCF_902374605_11950 | -
SUCRt2: Sucrose transport in via proton symport | H+ [extracellular space] + Sucrose [extracellular space] → H+ [cytosol] + Sucrose [cytosol] | several | - | CLOINNGCF_902374605_05825 | -
THYMt: Thymine reversible transport via facilated diffusion | Thymine [extracellular space] ⇌ Thymine [cytosol] | several | - | CLOINNGCF_902374605_11785 | -
URAt: Uracil transport via facilated diffusion | Uracil [extracellular space] ⇌ Uracil [cytosol] | several | - | CLOINNGCF_902374605_11785 | -
XYLt: D xylose reversible transport | D-Xylose [extracellular space] ⇌ D-Xylose [cytosol] | several | - | CLOINNGCF_902374605_01090 and CLOINNGCF_902374605_02520 and CLOINNGCF_902374605_13825 and CLOINNGCF_902374605_13830 | -
Boundary reactions, extracellular space, both ways: L-Arabinose; Glycolate; Octadecenoate (n-C18:1).
Boundary reactions, cytosol, both ways: D-Aspartate.

Genes: CLOINNGCF_902374605_09995, CLOINNGCF_902374605_03765, CLOINNGCF_902374605_23630, CLOINNGCF_902374605_05825, CLOINNGCF_902374605_04410, CLOINNGCF_902374605_20685, CLOINNGCF_902374605_23480, CLOINNGCF_902374605_08865, CLOINNGCF_902374605_23020, CLOINNGCF_902374605_10025, CLOINNGCF_902374605_10030, CLOINNGCF_902374605_10035, CLOINNGCF_902374605_10525, CLOINNGCF_902374605_20700, CLOINNGCF_902374605_21065, CLOINNGCF_902374605_21070, CLOINNGCF_902374605_21400, CLOINNGCF_902374605_21995, CLOINNGCF_902374605_00165, CLOINNGCF_902374605_02090, CLOINNGCF_902374605_02095, CLOINNGCF_902374605_22940, CLOINNGCF_902374605_22945, CLOINNGCF_902374605_03235, CLOINNGCF_902374605_03240, CLOINNGCF_902374605_22035, CLOINNGCF_902374605_04630, CLOINNGCF_902374605_14350, CLOINNGCF_902374605_15500, CLOINNGCF_902374605_02345, CLOINNGCF_902374605_02355, CLOINNGCF_902374605_15760, CLOINNGCF_902374605_18580, CLOINNGCF_902374605_02450, CLOINNGCF_902374605_03560, CLOINNGCF_902374605_06585, CLOINNGCF_902374605_19590, CLOINNGCF_902374605_09895, CLOINNGCF_902374605_09900, CLOINNGCF_902374605_09905, CLOINNGCF_902374605_09915, CLOINNGCF_902374605_11785, CLOINNGCF_902374605_20595, CLOINNGCF_902374605_19395, CLOINNGCF_902374605_09065, CLOINNGCF_902374605_23175, CLOINNGCF_902374605_11950, CLOINNGCF_902374605_01090, CLOINNGCF_902374605_02520, CLOINNGCF_902374605_13825, CLOINNGCF_902374605_13830